UDP-alpha-D-glucose biosynthesis I in an organism or community that the file does not name
Subsystem of MGYG000316747.gff (ParkinsonLab/ChickenGIT_modeling), a genome-scale metabolic model of an organism or community that the file does not name. It holds 5 reactions and 2 genes.

1. alpha-D-Glucose 1-phosphate 1,6-phosphomutase, EC 5.4.2.2, 2.7.5.1
   Glucose-1-phosphate <-> D-glucose-6-phosphate  (cytosol)
   Genes: MGYG000316747_1_72146_73753 or MGYG000316747_1_84647_86158

2. D-Ribose 1,5-phosphomutase, EC 5.4.2.2, 2.7.5.1
   Ribose 1-phosphate <-> ribose-5-phosphate  (cytosol)
   Genes: MGYG000316747_1_72146_73753 or MGYG000316747_1_84647_86158

3. alpha-D-Hexose 1-phosphate 1,6-phosphomutase, EC 5.4.2.2, 2.7.5.1
   alpha-D-Hexose 1-phosphate <-> alpha-D-Hexose 6-phosphate  (cytosol)
   Genes: MGYG000316747_1_72146_73753 or MGYG000316747_1_84647_86158

4. alpha-D-glucose 1,6-phosphomutase, EC 5.4.2.2, 2.7.5.1
   Glucose-1-phosphate <-> beta-D-Glucose 6-phosphate  (cytosol)
   Genes: MGYG000316747_1_72146_73753 or MGYG000316747_1_84647_86158

5. D-Ribose 1,5-phosphomutase, EC 5.4.2.2, 2.7.5.1
   Ribose 1-phosphate <-> alpha-D-Ribose 5-phosphate  (cytosol)
   Genes: MGYG000316747_1_72146_73753 or MGYG000316747_1_84647_86158